# Cardiolipin Biosynthesis CL(10:0/10:0/i-20:0/22:0) (SMP0597676)

Organism: Rattus norvegicus
Category: Metabolite Pathway / Metabolic
Propagated by homology from SMP0175843

## Summary
Cardiolipin (CL) is an important component of the inner mitochondrial membrane where it constitutes about 20% of the total lipid composition. It is essential for the optimal function of numerous enzymes that are involved in mitochondrial energy metabolism (Wikipedia). Cardiolipin biosynthesis occurs mainly in the mitochondria, but there also exists an alternative synthesis route for CDP-diacylglycerol that takes place in the endoplasmic reticulum. This second route may supplement this pathway. All membrane-localized enzymes are coloured dark green in the image. First, dihydroxyacetone phosphate (or glycerone phosphate) from glycolysis is used by the cytosolic enzyme glycerol-3-phosphate dehydrogenase [NAD(+)] to synthesize sn-glycerol 3-phosphate. Second, the mitochondrial outer membrane enzyme glycerol-3-phosphate acyltransferase esterifies an acyl-group to the sn-1 position of sn-glycerol 3-phosphate to form 1-acyl-sn-glycerol 3-phosphate (lysophosphatidic acid or LPA). Third, the enzyme 1-acyl-sn-glycerol-3-phosphate acyltransferase converts LPA into phosphatidic acid (PA or 1,2-diacyl-sn-glycerol 3-phosphate) by esterifying an acyl-group to the sn-2 position of the glycerol backbone. PA is then transferred to the inner mitochondrial membrane to continue cardiolipin synthesis. Fourth, magnesium-dependent phosphatidate cytidylyltransferase catalyzes the conversion of PA into CDP-diacylglycerol. Fifth, CDP-diacylglycerol--glycerol-3-phosphate 3-phosphatidyltransferase synthesizes phosphatidylglycerophosphate (PGP). Sixth, phosphatidylglycerophosphatase and protein-tyrosine phosphatase dephosphorylates PGP to form phosphatidylglycerol (PG). Last, cardiolipin synthase catalyzes the synthesis of cardiolipin by transferring a phosphatidyl group from a second CDP-diacylglycerol to PG. It requires a divalent metal cation cofactor.

## References
PMID 15057822, PMID 22673903, PMID 15489334, PMID 15632090